One subsystem of The Consensus Genome-Scale Metabolic Model of Yeast (hongzhonglu/digital_cell_course), a genome-scale metabolic model of Saccharomyces cerevisiae S288C: 20 reactions and 19 genes.

1. 5'-methylthioadenosine phosphorylase, EC 2.4.2.28
   5'-S-methyl-5'-thioadenosine + phosphate => adenine + S-methyl-5-thio-alpha-D-ribose 1-phosphate  (cytoplasm)
   Genes: MEU1
   Evidence: PMID 14506228

2. 5-methylthioribose-1-phosphate isomerase
   S-methyl-5-thio-alpha-D-ribose 1-phosphate <=> S-methyl-5-thio-D-ribulose 1-phosphate  (cytoplasm)
   Genes: MRI1
   Evidence: PMID 14506228

3. 5-methylthio-5-deoxy-D-ribulose 1-phosphate dehydratase
   S-methyl-5-thio-D-ribulose 1-phosphate => 5-(methylsulfanyl)-2,3-dioxopentyl phosphate + H2O  (cytoplasm)
   Genes: MDE1
   Evidence: PMID 14506228
   Note: MetaNetX ID curated (PR #220)

4. 2,3-diketo-5-methylthio-1-phosphopentane degradation reaction, EC 1.13.11.54, 3.1.3.77
   5-(methylsulfanyl)-2,3-dioxopentyl phosphate + 3 H2O => 4-methylthio-2-oxobutanoate + formate + 6 H+ + phosphate  (cytoplasm)
   Genes: UTR4 and ADI1
   Evidence: PMID 14506228

5. 2-keto-4-methylthiobutyrate transamination
   4-methylthio-2-oxobutanoate + L-glutamate => 2-oxoglutarate + L-methionine  (cytoplasm)
   Genes: BAT1 or BAT2 or ARO8 or ARO9
   Evidence: PMID 14506228

6. 2-aminobutanoate:2-oxoglutarate aminotransferase, EC 2.6.1.42
   2-oxobutanoate + L-glutamate <=> 2-oxoglutarate + 2-aminobutanoate  (cytoplasm)
   Note: added after the Biolog update (PR #149); 2-aminobutanoate_N Source

7. methionine adenosyltransferase, EC 2.5.1.6
   ATP + H2O + L-methionine => diphosphate + phosphate + S-adenosyl-L-methionine  (cytoplasm)
   Genes: SAM2 or SAM1
   Evidence: PMID 194884

8. L-methionine:thioredoxin-disulfide S-oxidoreductase, EC 1.8.4.11
   H2O + L-methionine + TRX1 disulphide <=> H+ + TRX1 + L-methionine (S)-S-oxide  (cytoplasm)
   Genes: MXR1
   Note: added after new annotation (PR #142) | alternative MetaNetX ID MNXR139547 (PR #220) | model.S(601,3553) curated (PR #222)

9. N-Acyl-Aliphatic-L-Amino Acid Amidohydrolase, EC 3.5.1.14
   H2O + N(alpha)-acetyl-L-methionine <=> acetate + L-methionine  (cytoplasm)
   Note: added after the Biolog update (PR #149); N(alpha)-acetyl-L-methionine_S Source

10. adenosylhomocysteinase, EC 3.3.1.1
   H2O + S-adenosyl-L-homocysteine => adenosine + L-homocysteine  (cytoplasm)
   Genes: SAH1
   Evidence: PMID 15556636

11. methionine synthase, EC 2.1.1.14
   5-methyltetrahydrofolate + L-homocysteine => L-methionine + THF  (cytoplasm)
   Genes: MET6
   Evidence: PMID 16083849
   Note: model.S(601,584) curated (PR #222)

12. O4-succinyl-L-homoserine:hydrogen sulfide S-(3-amino-3-carboxypropyl)transferase; O-succinyl-L-homoserine succinate-lyase (adding hydrogen sulfide), EC 2.5.1.-, 2.5.1.48
   hydrogen sulfide + O-succinyl-L-homoserine <=> L-homocysteine + succinate  (cytoplasm)
   Genes: STR2 or HSU1 or YML082W
   Note: added after the Biolog update (PR #149); rhea:27826;L-methionine_N Source

13. O-succinylhomoserine lyase (L-cysteine), EC 4.4.1.1
   L-cysteine + O-succinyl-L-homoserine <=> H+ + L-cystathionine + succinate  (cytoplasm)
   Genes: HSU1 or YML082W or CYS3
   Evidence: PMID 8511969

14. cystathionine g-lyase, EC 4.4.1.1
   H2O + L-cystathionine => 2-oxobutanoate + ammonium + L-cysteine  (cytoplasm)
   Genes: CYS3
   Evidence: PMID 1577698

15. cystathionine gamma-synthase, EC 2.5.1.48
   L-cysteine + O-acetyl-L-homoserine => acetate + H+ + L-cystathionine  (cytoplasm)
   Genes: STR2
   Evidence: PMID 10821189

16. Amino-Acid N-Acetyltransferase
   CoA + H+ + N-acetyl-L-cysteine <=> acetyl-CoA + L-cysteine  (cytoplasm)
   Note: added after the Biolog update (PR #149); bigg:RE2223M;N-acetyl-L-cysteine_S Source

17. homoserine O-trans-acetylase, EC 2.3.1.31
   acetyl-CoA + L-homoserine => CoA + O-acetyl-L-homoserine  (cytoplasm)
   Genes: MET2
   Evidence: PMID 16232856

18. O-Succinyl-L-homoserine succinate-lyase (deaminating; 2-oxobutanoate-forming), EC 2.5.1.48
   H2O + O-succinyl-L-homoserine => 2-oxobutanoate + ammonium + H+ + succinate  (cytoplasm)
   Genes: HSU1 or YML082W
   Note: added after new annotation (PR #142) | rxnDirection curated (PR #227)

19. 3-Sulfino-L-alanine 4-carboxy-lyase, EC 3.13.1.-
   H2O + 3-sulfino-L-alanine => H+ + L-alanine + sulphite  (cytoplasm)
   Note: added after the Biolog update (PR #149); rhea:28278;3-sulfino-L-alanine_S Source | model.S(601,3735) curated (PR #222)

20. L-cysteate bisulfite-lyase (deaminating), EC 4.4.1.25
   H2O + L-cysteate => ammonium + H+ + pyruvate + sulphite  (cytoplasm)
   Note: added after the Biolog update (PR #149); rhea:13441;L-cysteate_S Source | model.S(601,3772) curated (PR #222)

Subsystem: Cysteine and methionine metabolism